De Novo Triacylglycerol Biosynthesis TG(8:0/i-15:0/i-24:0) (SMP0037632, PW038535)

Organism: Homo sapiens
Category: Metabolic

Description
A triglyceride (TG, triacylglycerol, TAG, or triacylglyceride) is an ester derived from glycerol and three fatty acids. Triglycerides are the main constituents of body fat in humans and other animals, as well as vegetable fat. They are also present in the blood to enable the bidirectional transference of adipose fat and blood glucose from the liver, and are a major component of human skin oils. (Wikipedia) De novo biosynthesis of triglycerides is also known as the phosphatidic acid pathway, and it is mainly associated with the liver and adipose tissue. All membrane-localized enzymes are coloured dark green in the image. First, dihydroxyacetone phosphate (or glycerone phosphate) from glycolysis is used by the cytosolic enzyme glycerol-3-phosphate dehydrogenase [NAD(+)] to synthesize sn-glycerol 3-phosphate. Second, the mitochondrial outer membrane enzyme glycerol-3-phosphate acyltransferase esterifies an acyl-group to the sn-1 position of sn-glycerol 3-phosphate to form 1-acyl-sn-glycerol 3-phosphate (lysophosphatidic acid or LPA). The next three steps are localized to the endoplasmic reticulum membrane. The enzyme 1-acyl-sn-glycerol-3-phosphate acyltransferase converts LPA into phosphatidic acid (1,2-diacyl-sn-glycerol 3-phosphate) by esterifying an acyl-group to the sn-2 position of the glycerol backbone. Next, magnesium-dependent phosphatidate phosphatase catalyzes the conversion of phosphatidic acid into diacylglycerol. Last, the enzyme diacylglycerol O-acyltransferase synthesizes triacylglycerol from diacylglycerol and a fatty acyl-CoA.

Reactions and transport
1. NADH + Dihydroxyacetone phosphate + Hydrogen Ion => NAD + Glycerol 3-phosphate; enzyme: Glycerol-3-phosphate dehydrogenase [NAD(+)], cytoplasmic (GPD1)
2. Octanoyl-CoA + Glycerol 3-phosphate => Coenzyme A + LPA(8:0/0:0); enzyme: Glycerol-3-phosphate acyltransferase 1, mitochondrial (GPAM)
3. LPA(8:0/0:0) + Isopentadecanoyl-CoA => Coenzyme A + PA(8:0/i-15:0); enzyme: 1-acyl-sn-glycerol-3-phosphate acyltransferase alpha (AGPAT1)
4. Water + PA(8:0/i-15:0) => DG(8:0/i-15:0/0:0) + Phosphate; enzyme: Phosphatidate phosphatase LPIN1 (LPIN1)
5. Isotetracosanoyl-CoA + DG(8:0/i-15:0/0:0) => Coenzyme A + TG(8:0/i-15:0/i-24:0); enzyme: Diacylglycerol O-acyltransferase 1 (DGAT1)

Linked pathways
Glycolysis via Dihydroxyacetone phosphate

Proteins
Glycerol-3-phosphate acyltransferase 1, mitochondrial (GPAM, Q9HCL2); Glycerol-3-phosphate dehydrogenase [NAD(+)], cytoplasmic (GPD1, P21695); 1-acyl-sn-glycerol-3-phosphate acyltransferase alpha (AGPAT1, Q99943); Diacylglycerol O-acyltransferase 1 (DGAT1, O75907); Phosphatidate phosphatase LPIN1 (LPIN1, Q14693)

Metabolites
Coenzyme A; DG(8:0/i-15:0/0:0); Dihydroxyacetone phosphate; Glycerol 3-phosphate; Hydrogen Ion; Isopentadecanoyl-CoA; Isotetracosanoyl-CoA; LPA(8:0/0:0); NAD; NADH; Octanoyl-CoA; PA(8:0/i-15:0); Phosphate; TG(8:0/i-15:0/i-24:0); Water

References
PMID 18238778, PMID 21873652, PMID 16214399, PMID 8944226, PMID 24549054, PMID 7772607, PMID 14702039, PMID 17974005